One subsystem of SRR9205796.asm1 (Gibbons-Lab/2021_microbiome_course_data), a genome-scale metabolic model of an organism or community that the file does not name: 5 reactions and 3 genes.
The model file names no subsystems; reactions are grouped by the subsystem or pathway that their identifiers have in BiGG, VMH, KEGG or MetaCyc, so a group may be only a fragment of its pathway.

reaction | equation | compartment | EC | gene rule | PMID
Adenosine 5'-phosphosulfate reductase; | Adenosine 5'-phosphosulfate + Reduced thioredoxin -> AMP + 2 H+ + Sulfite + Oxidized thioredoxin | cytosol | 1.8.4.10 | k141_36_130 or k141_57_45 | -
FMNH2 dependent monooxygenase | Reduced FMN + O2 + Taurine -> Aminoacetaldehyde + FMN C17H19N4O9P + H2O + H+ + Sulfite | cytosol | - | - | -
Aminoacetaldehyde oxidation | Aminoacetaldehyde + H2O + NAD+ <-> Glycine + 2 H+ + NADH | cytosol | - | - | -
Metanesulfonate reductase  NADPH2 | Methanethiol + 3 H2O + 3 NADP+ <-> 4 H+ + Methanesulfonate + 3 NADPH | cytosol | 1.8.2.2 | - | -
Sulfite reductase (menaquinol) periplasmic | 2 H+ [periplasm] + 3 Menaquinol 8 [cytosol] + Sulfite [periplasm] -> 3 H2O [periplasm] + Hydrogen sulfide [periplasm] + 3 Menaquinone 8 [cytosol] | several | - | k141_11_93 | -

Subsystem: Sulfur metabolism